Naphthalene degradation in Desulfitobacterium hafniense (strain DCB-2 / DSM 10664)
Subsystem of Path2Models BMID000000141034, a genome-scale metabolic model of Desulfitobacterium hafniense (strain DCB-2 / DSM 10664). It holds 2 reactions and 3 genes.
The model assigns no subsystems; reactions are grouped by the KEGG pathway of their KEGG reaction, so a group may be only a fragment of its pathway. Arrows are two-way because the pipeline did not curate directions.

1. 1-hydroxymethylnaphthalene:NAD+ oxidoreductase, EC 1.1.1.1
   H(+) + NADH(2-) + 1-naphthaldehyde ⇌ (1-naphthyl)methanol + NAD(+)  (intracellular)
   Genes: Dhaf_0514 or Dhaf_3921 or Dhaf_4212

2. (2-naphthyl)methanol:NAD+ oxidoreductase, EC 1.1.1.1, 1.1.1.90
   H(+) + NADH(2-) + 2-naphthaldehyde ⇌ (2-naphthyl)methanol + NAD(+)  (intracellular)
   Genes: Dhaf_0514 or Dhaf_3921 or Dhaf_4212

Genes: Dhaf_0514, Dhaf_3921, Dhaf_4212